1460650.0 (lanl/friendlyNets): beta-Alanine metabolism
Organism: Bacillus sp. JCM 19056
3 reactions and 6 genes.
The model file names no subsystems; reactions are grouped by the subsystem or pathway that their identifiers have in BiGG, VMH, KEGG or MetaCyc, so a group may be only a fragment of its pathway.

reaction | equation | compartment | EC | gene rule | PMID
rxn00346_c0: L-aspartate 1-carboxy-lyase (beta-alanine-forming) | L-Aspartate + H+ -> beta-Alanine + CO2 | cytosol | 4.1.1.11, 4.1.1.15 | WP_003153510.1 | -
rxn00653_c0: 3-aminopropanal:NAD+ oxidoreductase | NADH + 2 H+ + beta-Alanine <-> 3-Aminopropanal + H2O + NAD | cytosol | 1.2.1.-, 1.2.1.19, 1.2.1.3 | WP_077722702.1 or WP_004393206.1 or WP_176283185.1 or WP_176283370.1 | -
rxn01791_c0: (R)-Pantoate:beta-alanine ligase (AMP-forming) | ATP + beta-Alanine + Pantoate -> PPi + AMP + 2 H+ + PAN | cytosol | 6.3.2.1 | WP_058906142.1 | -

Genes: WP_003153510.1, WP_077722702.1, WP_004393206.1, WP_176283185.1, WP_176283370.1, WP_058906142.1